One subsystem of R_reduced_model_CF_ZeLa_P4_Bio145 (LewisLabUCSD/iCHO3K), a genome-scale metabolic model of an organism or community that the file does not name: 7 reactions and 6 genes.

- dolichyl phosphate d-mannose + glucosaminyl-acylphosphatidylinositol -> H+ + dolichyl phosphate(2-) + mannosyl-glucosaminyl-acylphosphatidylinositiol (h2) in the endoplasmic reticulum. GlcN-acylPI mannosyltransferase, endoplasmic reticulum, encoded by Pigm and Pigx.
- dolichyl phosphate d-mannose + mannosyl-glucosaminyl-acylphosphatidylinositiol (h2) -> H+ + dolichyl phosphate(2-) + dimannosyl-glucosaminyl-acylphosphatidylinositol (h3) in the endoplasmic reticulum. H2 mannosyltransferase, endoplasmic reticulum, encoded by Pigv.
- dolichyl phosphate d-mannose + dimannosyl-glucosaminyl-acylphosphatidylinositol (h3) -> H+ + dolichyl phosphate(2-) + trimannosyl-glucosaminyl-acylphosphatidylinositol (h4) in the endoplasmic reticulum. H3 mannosyltransferase, endoplasmic reticulum, encoded by Pigb.
- dolichyl phosphate d-mannose + phosphoethanolaminyl-mannosyl-glucosylaminyl-acylphosphatidylinositol (h5) -> H+ + dolichyl phosphate(2-) + (mannosyl),(phosphoethanolaminyl)-mannosyl-glucosylaminyl-acylphosphatidylinositol (b) in the endoplasmic reticulum. H5 mannosyltransferase, endoplasmic reticulum, encoded by Pigv.
- dolichyl phosphate d-mannose + (mannosyl),(phosphoethanolaminyl)-mannosyl-glucosylaminyl-acylphosphatidylinositol (b) -> H+ + dolichyl phosphate(2-) + (dimannosyl),(phosphoethanolaminyl)-mannosyl-glucosylaminyl-acylphosphatidylinositol (h6) in the endoplasmic reticulum. B mannosyltransferase, endoplasmic reticulum, encoded by Pigb or Alg3.
- dolichyl phosphate d-mannose + (dimannosyl),(phosphoethanolaminyl)-mannosyl-glucosylaminyl-acylphosphatidylinositol (h6) -> H+ + dolichyl phosphate(2-) + (trimannosyl),(phosphoethanolaminyl)-mannosyl-glucosaminyl-acylphosphatidylinositol (m4c) in the endoplasmic reticulum. H6 mannosyltransferase, endoplasmic reticulum, encoded by Pigz.
- dolichyl phosphate d-mannose + (phosphoethanolaminyl-dimannosyl),(phosphoethanolaminyl)-mannosyl-glucosaminyl-acylphosphatidylinositol (h7) -> H+ + dolichyl phosphate(2-) + ({[(mannosyl),(phosphoethanolaminyl)]-dimannosyl},{phosphoethanolaminyl})-mannosyl-glucosaminyl-acylphosphatidylinositol (m4b) in the endoplasmic reticulum. H7 mannosyltransferase, endoplasmic reticulum, encoded by Pigz.

Subsystem: GLYCOSYLPHOSPHATIDYLINOSITOL-ANCHOR BIOSYNTHESIS